One subsystem of reduced_model_S35 (LewisLabUCSD/iCHO3K), a genome-scale metabolic model of an organism or community that the file does not name: 15 reactions and 15 genes.

- 5-amino-4-oxopentanoate [cytosol] <-> 5-amino-4-oxopentanoate [mitochondrion]. 5-Aminolevulinate mitochondrial transport, encoded by Slc25a38.
- l-ascorbate + 2 iron (fe3+) -> 2 H+ + dehydroascorbate + 2 iron (fe2+) in the extracellular space. Fe(III) reduction (ascorbate), encoded by LOC100767807.
- 5 H+ + 3 o2 + 3 NADPH + protoheme c34h30fen4o4 -> 3 h2o + 3 NADP+ + carbon monoxide + biliverdin cytosol + iron (fe2+) in the cytosol. Heme oxygenase 1 (EC 1.14.99.3), encoded by Hmox1 or Hmox2.
- H+ + NADPH + biliverdin cytosol -> NADP+ + bilirubin cytosol in the cytosol. Nad(p)h biliverdin reductase (EC 1.3.1.24), encoded by Blvrb or Blvra.
- H+ + NADH + biliverdin cytosol -> NAD+ + bilirubin cytosol in the cytosol. Nadh biliverdin reductase (EC 1.3.1.24), encoded by Blvrb or Blvra.
- 2 5-amino-4-oxopentanoate -> H+ + 2 h2o + porphobilinogen in the cytosol. porphobilinogen synthase (EC 4.2.1.24), encoded by Alad.
- h2o + 4 porphobilinogen -> 4 ammonium + hydroxymethylbilane in the cytosol. hydroxymethylbilane synthase (EC 2.5.1.61, 4.3.1.8), encoded by Hmbs.
- hydroxymethylbilane -> h2o + uroporphyrinogen iii in the cytosol. uroporphyrinogen-III synthase (EC 4.2.1.75), encoded by Uros.
- 4 H+ + uroporphyrinogen iii -> 4 co2 + coproporphyrinogen iii in the cytosol. uroporphyrinogen decarboxylase (uroporphyrinogen III) (EC 4.1.1.37), encoded by Urod.
- 2 H+ + o2 + coproporphyrinogen iii -> 2 h2o + 2 co2 + protoporphyrinogen ix in the cytosol. coproporphyrinogen oxidase (O2 required) (EC 1.3.3.3), encoded by Cpox.
- 3 o2 + protoporphyrinogen ix <-> 3 hydrogen peroxide + protoporphyrin in the cytosol. GAUGE-R03222, encoded by Ppox.
- protoporphyrinogen ix [cytosol] <-> protoporphyrinogen ix [mitochondrion]. protoporphyrinogen IX mitochondrial transport, encoded by Tmem14c.
- 3 o2 + 2 protoporphyrinogen ix -> 6 h2o + 2 protoporphyrin in the mitochondrion. protoporphyrinogen oxidase, mitochondrial (EC 1.3.3.4), encoded by Ppox.
- iron (fe2+) + protoporphyrin -> 2 H+ + protoheme c34h30fen4o4 in the mitochondrion. Ferrochelatase, mitochondrial (EC 4.99.1.1), encoded by Fech.
- H+ + NADH + 2 aquacob(iii)alamin -> 2 h2o + NAD+ + 2 cob ii alamin c62h88con13o14p in the cytosol. NADH:cob(III)alamine oxidoreductase (EC 1.16.1.3), encoded by Mtrr.

Genes: Slc25a38, Blvrb, Blvra, Cpox, Fech, LOC100767807, Hmbs, Ppox, Hmox1, Hmox2, Alad, Tmem14c, Uros, Urod, Mtrr

Subsystem: PORPHYRIN METABOLISM